AGORA2 Escherichia coli KTE133: Cell wall biosynthesis
Organism: Escherichia coli KTE133
39 reactions and 38 genes.

1. R07384 (CDPEAS)
   CMP + 2 H+ + Plasmenylethanolamine <-> 1-Alkenyl-2-acylglycerol + CDP-ethanolamine(1-)  (cytosol)
   Genes: WP_000964131.1 or WIW_RS22355
   MetaNetX MNXR17268

2. Ethanolamine ammonia-lyase (ETHAAL), EC 4.3.1.7
   Ethanolamine -> Acetaldehyde + Ammonium  (cytosol)
   Genes: WIW_RS10600 or (WP_000372316.1 or WIW_RS10605) or (WIW_RS17090 or WP_000423742.1)
   Rhea 15316; KEGG R00749; MetaNetX MNXR97968

3. Ethanolamine phosphorylase (ETHAP), EC 4.99.1.-
   Ethanolamine + phosphate -> (2-Aminoethyl)phosphonate + Hydrogen peroxide  (cytosol)
   Genes: WIW_RS05995
   MetaNetX MNXR15609

4. glucosamine-1-phosphate N-acetyltransferase (G1PACT), EC 2.3.1.157
   Acetyl-CoA + D-Glucosamine 1-phosphate -> N-Acetyl-D-glucosamine 1-phosphate + CoA + H+  (cytosol)
   Genes: 1169386.3.3921_5_4.peg
   MetaNetX MNXR2417

5. glutamine synthetase (uaaAgld) (GLNSP1), EC 6.3.1.2
   ATP + Ammonium + Undecaprenyl-diphospho-N-acetylmuramoyl-(N-acetylglucosamine)-L-alanyl-D-glutamyl-L-lysyl-D-alanyl-D-alanine -> ADP + H+ + phosphate + Undecaprenyl-diphospho-N-acetylmuramoyl-(N-acetylglucosamine)-L-alanyl-D-glutaminyl-L-lysyl-D-alanyl-D-alanine  (cytosol)
   Genes: WIW_RS03430
   MetaNetX MNXR83019

6. 3-hydroxybutyryl-CoA dehydrogenase (HBCD), EC 1.1.1.157
   3-hydroxyadipyl-CoA + NAD+ -> 2 H+ + NADH + 3-Oxoadipyl-CoA  (cytosol)

7. Hexadecanoyl(palmitoyl)-glycerol-3-phosphate O-acyltransferase (HDG3PACT)
   Glycerol 3-phosphate + fa6coa,Iso-C16:0 CoA Isohexadecanoyl-CoA <-> 1-hexadecanoyl-sn-glycerol 3-phosphate + CoA  (cytosol)
   Genes: (WP_001272796.1 or WIW_RS02555) or (WIW_RS17295 and WIW_RS07505)
   MetaNetX MNXR80496

8. phosphoglucosamine mutase (PGAMT), EC 5.4.2.10
   D-Glucosamine 1-phosphate <-> D-Glucosamine 6-phosphate  (cytosol)
   Genes: 1169386.3.3343_3.peg
   MetaNetX MNXR4183

9. Stearoyl-glycerol-3-phosphate O-acyltransferase (SGAT)
   Glycerol 3-phosphate + Stearoyl-CoA (n-C18:0CoA) -> 1-octadecanoyl-sn-glycerol 3-phosphate + CoA  (cytosol)
   Genes: (WP_001272796.1 or WIW_RS02555) or (WIW_RS07505 and WIW_RS17295)
   MetaNetX MNXR92341

10. Tetradecanoyl-CoA(myristoyl)-glycerol-3-phosphate O-acyltransferase (TDG3PACT)
   Glycerol 3-phosphate + Tetradecanoyl-CoA (n-C14:0CoA) <-> 1-tetradecanoyl-sn-glycerol 3-phosphate + CoA  (cytosol)
   Genes: (WIW_RS02555 or WP_001272796.1) or (WIW_RS07505 and WIW_RS17295)
   MetaNetX MNXR28660

11. dTDP-4-amino-4,6-dideoxy-D-glucose transaminase (TDPAGTA), EC 2.6.1.59
   dTDP-4-dehydro-6-deoxy-alpha-D-glucose(2-) + L-glutamate -> 2-Oxoglutarate + dTDP-4-amino-4,6-dideoxy-D-galactose  (cytosol)
   Genes: WIW_RS03915
   MetaNetX MNXR76035

12. dTDP-4-amino-4,6-dideoxy-D-glucose acetyltransferase (TDPADGAT), EC 2.3.1.210
   Acetyl-CoA + dTDP-4-amino-4,6-dideoxy-D-galactose -> CoA + dTDP-4-acetamido-4,6-dideoxy-D-galactose + H+  (cytosol)
   Genes: WIW_RS03920
   MetaNetX MNXR94268

13. DTDP-4-Dehydrorhamnose 3, 5-Epimerase (TDPDRE), EC 5.1.3.13
   dTDP-4-dehydro-6-deoxy-alpha-D-glucose(2-) -> dTDP-4-dehydro-6-deoxy-L-mannose(2-)  (cytosol)
   Genes: WIW_RS12475 or WP_001028394.1
   MetaNetX MNXR74752

14. myristoyl-lipoteichoic acid synthesis (n=24), linked, N-acetylglucosamine substituted (TECA5S140), EC 2.7.8.-
   Myristoyllipoteichoic acid (n=24), linked, unsubstituted + 24 UDP-N-acetyl-alpha-D-glucosamine(2-) <-> 24 H+ + Myristoyllipoteichoic acid (n=24), linked, N-acetyl-D-glucosamine + 24 UDP  (cytosol)
   Genes: WIW_RS03950
   MetaNetX MNXR67455

15. palmitoyl-lipoteichoic acid synthesis (n=24), linked, N-acetylglucosamine substituted (TECA5S160), EC 2.7.8.-
   Palmitoyllipoteichoic acid (n=24), linked, unsubstituted + 24 UDP-N-acetyl-alpha-D-glucosamine(2-) <-> 24 H+ + Palmitoyllipoteichoic acid (n=24), linked, N-acetyl-D-glucosamine + 24 UDP  (cytosol)
   Genes: WIW_RS03950
   MetaNetX MNXR67454

16. stearoyl-lipoteichoic acid synthesis (n=24), linked, N-acetylglucosamine substituted (TECA5S180), EC 2.7.8.-
   Stearoyllipoteichoic acid (n=24), linked, unsubstituted + 24 UDP-N-acetyl-alpha-D-glucosamine(2-) <-> 24 H+ + Stearoyllipoteichoic acid (n=24), linked, N-acetyl-D-glucosamine + 24 UDP  (cytosol)
   Genes: WIW_RS03950
   MetaNetX MNXR67456

17. anteisopentadecanoyl-lipoteichoic acid synthesis (n=24), linked, N-acetylglucosamine substituted (TECA5SAI15), EC 2.7.8.-
   Anteisopentadecanoyllipoteichoic acid (n=24), linked, unsubstituted + 24 UDP-N-acetyl-alpha-D-glucosamine(2-) <-> Anteisopentadecanoyllipoteichoic acid (n=24), linked, N-acetyl-D-glucosamine + 24 H+ + 24 UDP  (cytosol)
   Genes: WIW_RS03950
   MetaNetX MNXR67461

18. anteisoheptadecanoyl-lipoteichoic acid synthesis (n=24), linked, N-acetylglucosamine substituted (TECA5SAI17), EC 2.7.8.-
   Anteisoheptadecanoyllipoteichoic acid (n=24), linked, unsubstituted + 24 UDP-N-acetyl-alpha-D-glucosamine(2-) <-> Anteisoheptadecanoyllipoteichoic acid (n=24), linked, N-acetyl-D-glucosamine + 24 H+ + 24 UDP  (cytosol)
   Genes: WIW_RS03950
   MetaNetX MNXR67458

19. isotetradecanoyl-lipoteichoic acid synthesis (n=24), linked, N-acetylglucosamine substituted (TECA5SI14), EC 2.7.8.-
   Isotetradecanoyllipoteichoic acid (n=24), linked, unsubstituted + 24 UDP-N-acetyl-alpha-D-glucosamine(2-) <-> 24 H+ + Isotetradecanoyllipoteichoic acid (n=24), linked, N-acetyl-D-glucosamine + 24 UDP  (cytosol)
   Genes: WIW_RS03950
   MetaNetX MNXR67459

20. isopentadecanoyl-lipoteichoic acid synthesis (n=24), linked, N-acetylglucosamine substituted (TECA5SI15), EC 2.7.8.-
   Isopentadecanoyllipoteichoic acid (n=24), linked, unsubstituted + 24 UDP-N-acetyl-alpha-D-glucosamine(2-) <-> 24 H+ + Isopentadecanoyllipoteichoic acid (n=24), linked, N-acetyl-D-glucosamine + 24 UDP  (cytosol)
   Genes: WIW_RS03950
   MetaNetX MNXR67460

21. isohexadecanoyl-lipoteichoic acid synthesis (n=24), linked, N-acetylglucosamine substituted (TECA5SI16), EC 2.7.8.-
   Isohexadecanoyllipoteichoic acid (n=24), linked, unsubstituted + 24 UDP-N-acetyl-alpha-D-glucosamine(2-) <-> 24 H+ + Isohexadecanoyllipoteichoic acid (n=24), linked, N-acetyl-D-glucosamine + 24 UDP  (cytosol)
   Genes: WIW_RS03950
   MetaNetX MNXR67462

22. isoheptadecanoyl-lipoteichoic acid synthesis (n=24), linked, N-acetylglucosamine substituted (TECA5SI17), EC 2.7.8.-
   Isoheptadecanoyllipoteichoic acid (n=24), linked, unsubstituted + 24 UDP-N-acetyl-alpha-D-glucosamine(2-) <-> 24 H+ + Isoheptadecanoyllipoteichoic acid (n=24), linked, N-acetyl-D-glucosamine + 24 UDP  (cytosol)
   Genes: WIW_RS03950
   MetaNetX MNXR67457

23. UDP-N-acetylenolpyruvoylglucosamine reductase (UAPGR), EC 1.1.1.158
   H+ + NADPH + UDP-N-acetyl-3-O-(1-carboxyvinyl)-D-glucosamine -> NADP+ + UDP-N-acetylmuramate  (cytosol)
   Genes: WIW_RS02910 or WP_001016664.1
   MetaNetX MNXR55988

24. UDP-N-acetylmuramoyl-L-alanine synthetase (UAMAS), EC 6.3.2.8
   L-alanine + ATP + UDP-N-acetylmuramate -> ADP + H+ + phosphate + UDP-N-acetylmuramoyl-L-alanine  (cytosol)
   Genes: WIW_RS22335 or (WP_000919226.1 or WP_000030926.1)
   MetaNetX MNXR55986

25. UDP-N-acetylmuramoyl-L-alanyl-D-glutamate synthetase (UAMAGS), EC 6.3.2.9
   ATP + D-Glutamate + UDP-N-acetylmuramoyl-L-alanine -> ADP + H+ + phosphate + UDP-N-acetylmuramoyl-L-alanyl-D-glutamate  (cytosol)
   Genes: WIW_RS22350
   MetaNetX MNXR5205

26. UDP-N-acetylmuramoyl-L-alanyl-D-glutamate:L-lysine ligase (AMAGLL)
   ATP + L-lysine + UDP-N-acetylmuramoyl-L-alanyl-D-glutamate <-> ADP + H+ + phosphate + UDP-N-acetylmuramoyl-L-alanyl-alpha-D-glutamyl-L-lysine  (cytosol)
   Genes: WP_000192751.1 or WIW_RS08435

27. UDP-N-acetylmuramoyl-L-alanyl-D-glutamyl-meso-2,6-diaminopimelate synthetase (UAAGDS), EC 6.3.2.13
   meso-2,6-Diaminoheptanedioate + ATP + UDP-N-acetylmuramoyl-L-alanyl-D-glutamate -> ADP + H+ + phosphate + UDP-N-acetylmuramoyl-L-alanyl-D-gamma-glutamyl-meso-2,6-diaminopimelate  (cytosol)
   Genes: WIW_RS22365
   MetaNetX MNXR5186

28. UDP-N-acetylmuramoyl-L-alanyl-D-glutamyl-meso-2,6-diaminopimeloyl-D-alanyl-D-alanine synthetase (UGMDDS), EC 6.3.2.15
   D-Alanyl-D-alanine + ATP + UDP-N-acetylmuramoyl-L-alanyl-D-gamma-glutamyl-meso-2,6-diaminopimelate -> ADP + H+ + phosphate + UDP-N-acetylmuramoyl-L-alanyl-D-glutamyl-meso-2,6-diaminopimeloyl-D-alanyl-D-alanine  (cytosol)
   MetaNetX MNXR5251

29. phospho-N-acetylmuramoyl-pentapeptide-transferase (meso-2,6-diaminopimelate) (PAPPT3), EC 2.7.8.13
   Undecaprenyl phosphate + UDP-N-acetylmuramoyl-L-alanyl-D-glutamyl-meso-2,6-diaminopimeloyl-D-alanyl-D-alanine -> Undecaprenyl-diphospho-N-acetylmuramoyl-L-alanyl-D-glutamyl-meso-2,6-diaminopimeloyl-D-alanyl-D-alanine + UMP  (cytosol)
   Genes: WIW_RS22355 or WP_000964131.1
   MetaNetX MNXR4101

30. UDP-N-acetylglucosamine-N-acetylmuramyl-(pentapeptide)pyrophosphoryl-undecaprenol N-acetylglucosamine transferase (UAGPT3), EC 2.4.1.227
   UDP-N-acetyl-alpha-D-glucosamine(2-) + Undecaprenyl-diphospho-N-acetylmuramoyl-L-alanyl-D-glutamyl-meso-2,6-diaminopimeloyl-D-alanyl-D-alanine -> H+ + Undecaprenyl-diphospho-N-acetylmuramoyl-(N-acetylglucosamine)-L-ala-D-glu-meso-2,6-diaminopimeloyl-D-ala-D-ala + UDP  (cytosol)
   Genes: WIW_RS22340 or WP_001616605.1
   MetaNetX MNXR55985

31. glutamine synthetase (uaagmda) (GLNSP3), EC 6.3.1.2
   ATP + Ammonium + Undecaprenyl-diphospho-N-acetylmuramoyl-(N-acetylglucosamine)-L-ala-D-glu-meso-2,6-diaminopimeloyl-D-ala-D-ala -> ADP + H+ + phosphate + Undecaprenyl-diphospho-N-acetylmuramoyl-(N-acetylglucosamine)-L-alanyl-D-glutaminyl-meso-2,6-diaminopimeloyl-D-alanyl-D-alanine  (cytosol)
   Genes: WIW_RS03430
   MetaNetX MNXR83021

32. Peptidoglycan subunit synthesis (PEPGLY)
   Peptidoglycan polymer (n-1 subunits) + H+ + Undecaprenyl-diphospho-N-acetylmuramoyl-(N-acetylglucosamine)-L-ala-D-glu-meso-2,6-diaminopimeloyl-D-ala-D-ala -> Peptidoglycan polymer (n subunits) + CO2 + Undecaprenyl diphosphate  (cytosol)
   Genes: WIW_RS22035 or WIW_RS05885
   MetaNetX MNXR67415

33. undecaprenyl-diphosphatase (UDCPDP), EC 3.6.1.27
   H2O + Undecaprenyl diphosphate -> H+ + phosphate + Undecaprenyl phosphate  (cytosol)
   Genes: WP_001305111.1 or WIW_RS07515 or WP_000892317.1
   MetaNetX MNXR55989

34. UDP-N-acetylglucosamine:undecaprenylphosphate N-acetylglucosamine -1-phosphate transferase (ACGAMT), EC 2.7.8.33
   UDP-N-acetyl-alpha-D-glucosamine(2-) + Undecaprenyl phosphate -> UMP + Undecaprenyl diphospho N-acetyl-glucosamine  (cytosol)
   Genes: WIW_RS03950
   MetaNetX MNXR81467

35. phospho-N-acetylmuramoyl-pentapeptide-transferase (gamma-glutamate) (PAPPT2), EC 2.7.8.13
   UDP-N-acetylmuramoyl-L-alanyl-gamma-D-glutamyl-L-lysyl-D-alanyl-D-alanine + Undecaprenyl phosphate -> Undecaprenyl-diphospho-N-acetylmuramoyl-L-alanyl-gamma-D-glutamyl-L-lysyl-D-alanyl-D-alanine + UMP  (cytosol)
   Genes: WP_000964131.1 or WIW_RS22355
   MetaNetX MNXR55822

36. UDP-N-acetylglucosamine-N-acetylmuramyl-(pentapeptide)pyrophosphoryl-undecaprenol N-acetylglucosamine transferase (UAGPT2), EC 2.4.1.227
   Undecaprenyl-diphospho-N-acetylmuramoyl-L-alanyl-gamma-D-glutamyl-L-lysyl-D-alanyl-D-alanine + UDP-N-acetyl-alpha-D-glucosamine(2-) -> H+ + Undecaprenyl-diphospho-N-acetylmuramoyl-(N-acetylglucosamine)-L-alanyl-gamma-D-glutamyl-L-lysyl-D-alanyl-D-alanine + UDP  (cytosol)
   Genes: WIW_RS22340 or WP_001616605.1
   MetaNetX MNXR55984

37. glutamine synthetase (uaaGgla) (GLNSP2), EC 6.3.1.2
   ATP + Ammonium + Undecaprenyl-diphospho-N-acetylmuramoyl-(N-acetylglucosamine)-L-alanyl-gamma-D-glutamyl-L-lysyl-D-alanyl-D-alanine -> ADP + H+ + phosphate + Undecaprenyl-diphospho-N-acetylmuramoyl-(N-acetylglucosamine)-L-alanyl-D-isoglutaminyl-L-lysyl-D-alanyl-D-alanine  (cytosol)
   Genes: WIW_RS03430
   MetaNetX MNXR83020

38. Undecaprenyl diphosphate synthase (UDCPDPS), EC 2.5.1.31
   Farnesyl diphosphate + 8 Isopentenyl diphosphate -> 8 Diphosphate + Undecaprenyl diphosphate  (cytosol)
   Genes: WIW_RS21920
   MetaNetX MNXR55990

39. URFGTT, EC 2.1.1.-
   2-Octaprenyl-6-methoxy-1,4-benzoquinone + S-Adenosyl-L-methionine -> 2-Octaprenyl-3-methyl-6-methoxy-1,4-benzoquinone + S-Adenosyl-L-homocysteine + H+  (cytosol)
   Genes: 1169386.3.4038_13.peg
   MetaNetX MNXR56039

Genes: WIW_RS03950, WP_000192751.1, WIW_RS08435, WP_000964131.1, WIW_RS22355, WIW_RS10600, WP_000372316.1, WIW_RS10605, WIW_RS17090, WP_000423742.1, WIW_RS05995, 1169386.3.3921_5_4.peg, WIW_RS03430, WP_001272796.1, WIW_RS02555, WIW_RS17295, WIW_RS07505, WIW_RS22035, WIW_RS05885, 1169386.3.3343_3.peg, WIW_RS03920, WIW_RS03915, WIW_RS12475, WP_001028394.1, WIW_RS22365, WIW_RS22340, WP_001616605.1, WIW_RS22350, WIW_RS22335, WP_000919226.1, WP_000030926.1, WIW_RS02910, WP_001016664.1, WP_001305111.1, WIW_RS07515, WP_000892317.1, WIW_RS21920, 1169386.3.4038_13.peg